One subsystem of AGORA 1.03 Bifidobacterium animalis lactis Bi-07, a genome-scale metabolic model of Bifidobacterium animalis lactis Bi-07: 5 reactions and 9 genes.

1. 5aizc decarboxylase
   5-amino-1-(5-phospho-D-ribosyl)imidazole-4-carboxylate + H+ → 5-amino-1-(5-phospho-D-ribosyl)imidazole + CO2  (cytosol)
   Genes: 742729.5.peg.604 or 742729.5.peg.603

2. Adenosine Deaminase, EC 3.5.4.4
   Adenosine + H2O + H+ → Inosine + Ammonium  (cytosol)
   Genes: 742729.5.peg.964

3. adenosine hydrolase, EC 3.2.2.1, 3.2.2.7, 3.2.2.8
   Adenosine + H2O → Adenine + D-ribose  (cytosol)
   Genes: 742729.5.peg.1501 or 742729.5.peg.1253 or 742729.5.peg.1443

4. 5-Nucleotidase (IMP), EC 3.1.3.5, 3.1.3.99
   H2O + IMP → Inosine + phosphate  (cytosol)
   Genes: 742729.5.peg.476

5. xanthine phosphoribosyltransferase, EC 2.4.2.22, 2.4.2.8
   5-Phospho-alpha-D-ribose 1-diphosphate + Xanthine → Diphosphate + Xanthosine 5-phosphate  (cytosol)
   Genes: 742729.5.peg.506 or 742729.5.peg.951

Subsystem: Purine catabolism